Peptidoglycan biosynthesis in Limosilactobacillus fermentum
Subsystem of Lactobacillus fermentum strain NCC2970 (Tjmoutinho/Lactobacillus), a genome-scale metabolic model of Limosilactobacillus fermentum. It holds 7 reactions and 5 genes.
The model file names no subsystems; reactions are grouped by the subsystem or pathway that their identifiers have in BiGG, VMH, KEGG or MetaCyc, so a group may be only a fragment of its pathway.

1. UDP-N-acetylmuramoyl-L-alanyl-D-glutamate:L-lysine gamma-ligase (ADP-forming), EC 6.3.2.7
   ATP + L-Lysine + UDP-N-acetylmuramoyl-L-alanyl-D-glutamate ⇌ ADP + Phosphate + H+ + UDP-N-acetylmuramoyl-L-alanyl-D-glutamyl-L-lysine  (cytosol)
   Genes: 1613__SBML_DOTpSBML_DOT__peg_._312

2. Undecaprenyl-diphosphate phosphohydrolase, EC 3.6.1.27
   H2O + Bactoprenyl diphosphate → Phosphate + 2 H+ + Undecaprenylphosphate  (cytosol)
   Genes: 1613__SBML_DOTpSBML_DOT__peg_._581

3. UDPMurAc(oyl-L-Ala-D-gamma-Glu-L-Lys-D-Ala-D-Ala):undecaprenyl-phosphate phospho-N-acetylmuramoyl-pentapeptide-transferase, EC 2.7.8.13
   Undecaprenylphosphate + UDPMurAc(oyl-L-Ala-D-gamma-Glu-L-Lys-D-Ala-D-Ala) ⇌ UMP + MurAc(oyl-L-Ala-D-gamma-Glu-L-Lys-D-Ala-D-Ala)-diphospho- undecaprenol  (cytosol)
   Genes: 1613__SBML_DOTpSBML_DOT__peg_._1501

4. UDP-N-acetylmuramoyl-L-alanyl-gamma-D-glutamyl-meso-2,6-diaminopimeloyl-D-alanyl-D-alanine:undecaprenyl-phosphate phospho-N-acetylmuramoyl-pentapeptide-transferase, EC 2.7.8.13
   Undecaprenylphosphate + UDP-N-acetylmuramoyl-L-alanyl-D-glutamyl-6-carboxy-L-lysyl-D-alanyl- D-alanine ⇌ UMP + Undecaprenyl-diphospho-N-acetylmuramoyl-L-alanyl-D-glutamyl-meso-2-6-diaminopimeloyl-D-alanyl-D-alanine  (cytosol)
   Genes: 1613__SBML_DOTpSBML_DOT__peg_._1501

5. UDP-N-acetyl-D-glucosamine:undecaprenyl-diphospho-N-acetylmuramoyl-L-alanyl-gamma-D-glutamyl-meso-2,6-diaminopimeloyl-D-alanyl-D-alanine 4-beta-N-acetylglucosaminlytransferase, EC 2.4.1.227
   UDP-N-acetylglucosamine + Undecaprenyl-diphospho-N-acetylmuramoyl-L-alanyl-D-glutamyl-meso-2-6-diaminopimeloyl-D-alanyl-D-alanine ⇌ UDP + Undecaprenyl-diphospho-N-acetylmuramoyl--N-acetylglucosamine-L-ala-D-glu-meso-2-6-diaminopimeloyl-D-ala-D-ala  (cytosol)
   Genes: 1613__SBML_DOTpSBML_DOT__peg_._1503

6. UDP-N-acetyl-D-glucosamine:N-acetyl-alpha-D-muramyl(oyl-L-Ala-gamma-D-Glu-L-Lys-D-Ala-D-Ala)-diphosphoundecaprenol 4-beta-N-acetylglucosaminlytransferase, EC 2.4.1.227
   UDP-N-acetylglucosamine + MurAc(oyl-L-Ala-D-gamma-Glu-L-Lys-D-Ala-D-Ala)-diphospho- undecaprenol ⇌ UDP + Undecaprenyl-diphospho-N-acetylmuramoyl-(N-acetylglucosamine)-L-alanyl-gamma-D-glutamyl-L-lysyl-D-alanyl-D-alanine  (cytosol)
   Genes: 1613__SBML_DOTpSBML_DOT__peg_._1503

7. Undecaprenyl-diphospho-N-acetylmuramoyl-(N-acetylglucosamine)-L-alanyl-gamma-D-glutamyl-L-lysyl-D-alanyl-D-alanine:ammonia ligase (ADP-forming), EC 6.3.5.-
   ATP + NH3 + Undecaprenyl-diphospho-N-acetylmuramoyl-(N-acetylglucosamine)-L-alanyl-gamma-D-glutamyl-L-lysyl-D-alanyl-D-alanine → ADP + Phosphate + H+ + Undecaprenyl-diphospho-N-acetylmuramoyl-(N-acetylglucosamine)-L-alanyl-D-isoglutaminyl-L-lysyl-D-alanyl-D-alanine  (cytosol)
   Genes: 1613__SBML_DOTpSBML_DOT__peg_._305

Genes: 1613__SBML_DOTpSBML_DOT__peg_._1503, 1613__SBML_DOTpSBML_DOT__peg_._1501, 1613__SBML_DOTpSBML_DOT__peg_._312, 1613__SBML_DOTpSBML_DOT__peg_._305, 1613__SBML_DOTpSBML_DOT__peg_._581